A KEGG organism pathway
Organism: Rhodopseudomonas palustris BisA53 (Prokaryotes > Bacteria > Alphaproteobacteria > Rhodopseudomonas)
Projected from a reference pathway through KEGG orthologs, so not all of it need apply to this organism.

Reaction sequence 1 (genes listed for only part of it)
Step 1: GTP => 2,5-Diamino-6-(5-phospho-D-ribosylamino)pyrimidin-4(3H)-one. GTP + 4 H2O <=> Formate + 2,5-Diamino-6-(5-phospho-D-ribosylamino)pyrimidin-4(3H)-one + 2 Orthophosphate (R00425, EC 3.5.4.25). Catalysed by 3,4-dihydroxy 2-butanone 4-phosphate synthase / GTP cyclohydrolase II: RPE_4357.
Step 2: 2,5-Diamino-6-(5-phospho-D-ribosylamino)pyrimidin-4(3H)-one => 5-Amino-6-(5'-phosphoribosylamino)uracil. 2,5-Diamino-6-(5-phospho-D-ribosylamino)pyrimidin-4(3H)-one + H2O <=> 5-Amino-6-(5'-phosphoribosylamino)uracil + Ammonia (R03459, EC 3.5.4.26). Catalysed by diaminohydroxyphosphoribosylaminopyrimidine deaminase / 5-amino-6-(5-phosphoribosylamino)uracil reductase: RPE_2810.
Step 3: 5-Amino-6-(5'-phosphoribosylamino)uracil => 5-Amino-6-(5'-phospho-D-ribitylamino)uracil. 5-Amino-6-(5'-phospho-D-ribitylamino)uracil + NADP+ <=> 5-Amino-6-(5'-phosphoribosylamino)uracil + NADPH + H+ (R03458, EC 1.1.1.193). Catalysed by diaminohydroxyphosphoribosylaminopyrimidine deaminase / 5-amino-6-(5-phosphoribosylamino)uracil reductase: RPE_2810.
Step 4: 5-Amino-6-(5'-phospho-D-ribitylamino)uracil => 5-Amino-6-(1-D-ribitylamino)uracil. Reaction R07280. No gene is listed for this step.
Step 5: New starting compound: D-Ribulose 5-phosphate => L-3,4-Dihydroxybutan-2-one 4-phosphate. D-Ribulose 5-phosphate <=> L-3,4-Dihydroxybutan-2-one 4-phosphate + Formate (R07281, EC 4.1.99.12). Catalysed by 3,4-dihydroxy 2-butanone 4-phosphate synthase / GTP cyclohydrolase II: RPE_4357.
Step 6: 5-Amino-6-(1-D-ribitylamino)uracil + L-3,4-Dihydroxybutan-2-one 4-phosphate => 6,7-Dimethyl-8-(D-ribityl)lumazine. 5-Amino-6-(1-D-ribitylamino)uracil + L-3,4-Dihydroxybutan-2-one 4-phosphate <=> 6,7-Dimethyl-8-(D-ribityl)lumazine + 2 H2O + Orthophosphate (R04457, EC 2.5.1.78). Catalysed by 6,7-dimethyl-8-ribityllumazine synthase: RPE_1429, RPE_2812.
Step 7: 6,7-Dimethyl-8-(D-ribityl)lumazine => Riboflavin. 2 6,7-Dimethyl-8-(D-ribityl)lumazine <=> Riboflavin + 5-Amino-6-(1-D-ribitylamino)uracil (R00066, EC 2.5.1.9). Catalysed by riboflavin synthase: RPE_2811.
Step 8: Riboflavin => FMN. ATP + Riboflavin <=> ADP + FMN (R00549, EC 2.7.1.26). Catalysed by riboflavin kinase / FMN adenylyltransferase: RPE_1410.
Step 9: FMN => FAD. ATP + FMN <=> Diphosphate + FAD (R00161, EC 2.7.7.2). Catalysed by riboflavin kinase / FMN adenylyltransferase: RPE_1410.

Further reactions
Reduced FMN => Dimethylbenzimidazole. Reduced FMN + Oxygen <=> Dimethylbenzimidazole + D-Erythrose 4-phosphate + H2O (R09083, EC 1.13.11.79). Catalysed by 5,6-dimethylbenzimidazole synthase: RPE_2232.
Dimethylallyl phosphate + Reduced FMN => Prenylated FMNH2. Dimethylallyl phosphate + Reduced FMN <=> Prenylated FMNH2 + Orthophosphate (R11225, EC 2.5.1.129). Catalysed by flavin prenyltransferase: RPE_4743.
Dimethylallyl diphosphate => Dimethylallyl phosphate. Dimethylallyl diphosphate + H2O <=> Dimethylallyl phosphate + Orthophosphate (R12896, EC 3.6.1.-). Catalysed by ADP-ribose diphosphatase: RPE_3760.

The pathway described above: Riboflavin metabolism - Rhodopseudomonas palustris BisA53
KEGG pathway rpe00740
Class: Metabolism > Metabolism of cofactors and vitamins
